Pathway: Metabolic pathways - Orrella dioscoreae (part 7 of 8)
KEGG pathway odi01100
Organism: Orrella dioscoreae (Prokaryotes > Bacteria > Betaproteobacteria > Orrella)
Derived from the reference map by orthology, which does not show that the pathway is active here.

Further reactions
- 1-(5'-Phosphoribosyl)-5-amino-4-imidazolecarboxamide <=> 5-Amino-4-imidazolecarboxyamide. 1-(5'-Phosphoribosyl)-5-amino-4-imidazolecarboxamide + Diphosphate <=> 5-Amino-4-imidazolecarboxyamide + 5-Phospho-alpha-D-ribose 1-diphosphate (R04378, EC 2.4.2.7). Catalysed by adenine phosphoribosyltransferase: ODI_R0517.
- Dimethylallyl diphosphate <=> tRNA containing 6-isopentenyladenosine. Dimethylallyl diphosphate + tRNA adenine <=> Diphosphate + tRNA containing 6-isopentenyladenosine (R01122, EC 2.5.1.75). Catalysed by tRNA dimethylallyltransferase: ODI_R3241.
- D-Fructose 1-phosphate <=> Glycerone phosphate. D-Fructose 1-phosphate <=> Glycerone phosphate + D-Glyceraldehyde (R02568, EC 4.1.2.13). Catalysed by fructose-bisphosphate aldolase, class II: ODI_R3294.
- D-Mannose <=> D-Mannose 6-phosphate. Protein N(pi)-phospho-L-histidine + D-Mannose <=> Protein histidine + D-Mannose 6-phosphate (R02630, EC 2.7.1.191). Catalysed by mannose PTS system EIIA component: ODI_R2575.
- alpha-D-Glucose <=> beta-D-Glucose (R01602, EC 5.1.3.3). Catalysed by aldose 1-epimerase: ODI_R0822.
- CTP <=> CMP. CTP + H2O <=> CMP + Diphosphate (R00515, EC 3.6.1.-). Catalysed by nucleoside triphosphate pyrophosphatase: ODI_R1662.
- CMP <=> Cytidine. CMP + H2O <=> Cytidine + Orthophosphate (R00511, EC 3.1.3.5). Catalysed by 5'-nucleotidase: ODI_R2205; 5'/3'-nucleotidase: ODI_R2082; 5'-nucleotidase / UDP-sugar diphosphatase: ODI_R0363.
- CDP <=> CMP. ATP + CMP <=> ADP + CDP (R00512, EC 2.7.4.25). Catalysed by CMP/dCMP kinase: ODI_R1522.
- dCTP <=> dUTP. dCTP + H2O <=> dUTP + Ammonia (R02325, EC 3.5.4.13). Catalysed by dCTP deaminase: ODI_R3805.
- dUDP <=> dUMP. ATP + dUMP <=> ADP + dUDP (R02098, EC 2.7.4.9). Catalysed by dTMP kinase: ODI_R2227.
- dUTP <=> UTP. UTP + Formate <=> dUTP + CO2 + H2O (R11635, EC 1.1.98.6). Catalysed by ribonucleoside-triphosphate reductase (formate): ODI_R2377.
- CTP <=> dCTP. CTP + Formate <=> dCTP + CO2 + H2O (R11636, EC 1.1.98.6). Catalysed by ribonucleoside-triphosphate reductase (formate): ODI_R2377.
- L-Pipecolate <=> Delta1-Piperideine-2-carboxylate. L-Pipecolate + NAD+ <=> Delta1-Piperideine-2-carboxylate + NADH + H+ (R02201, EC 1.5.1.1). Catalysed by 1-piperideine-2-carboxylate/1-pyrroline-2-carboxylate reductase [NAD(P)H]: ODI_R1977.
- D-Serine <=> Pyruvate. D-Serine <=> Pyruvate + Ammonia (R00221, EC 4.3.1.18). Catalysed by D-serine dehydratase: ODI_R4060.
- L-Serine <=> Dehydroalanine. L-Serine <=> Dehydroalanine + H2O (R00590, EC 4.3.1.17). Catalysed by L-serine dehydratase: ODI_R0834.
- L-Serine <=> 5,10-Methylenetetrahydromethanopterin. L-Serine + 5,6,7,8-Tetrahydromethanopterin <=> 5,10-Methylenetetrahydromethanopterin + Glycine + H2O (R09099, EC 2.1.2.1). Catalysed by glycine hydroxymethyltransferase: ODI_R0722.
- D-Glycerate <=> 2-Hydroxy-3-oxopropanoate. D-Glycerate + NAD+ <=> 2-Hydroxy-3-oxopropanoate + NADH + H+ (R01745, EC 1.1.1.60). Catalysed by 2-hydroxy-3-oxopropionate reductase: ODI_R3401.
- D-Glycerate <=> 2-Hydroxy-3-oxopropanoate. D-Glycerate + NADP+ <=> 2-Hydroxy-3-oxopropanoate + NADPH + H+ (R01747, EC 1.1.1.60). Catalysed by 2-hydroxy-3-oxopropionate reductase: ODI_R3401.
- N-Acetyl-D-glucosamine <=> N-Acetyl-alpha-D-glucosamine 1-phosphate. N-Acetyl-D-glucosamine + ATP <=> N-Acetyl-alpha-D-glucosamine 1-phosphate + ADP (R08968, EC 2.7.1.162, 2.7.1.-). Catalysed by N-acetylmuramate 1-kinase: ODI_R1032.
- Chitobiose <=> N-Acetyl-D-glucosamine. Chitobiose + H2O <=> 2 N-Acetyl-D-glucosamine (R00022, EC 3.2.1.52). Catalysed by beta-N-acetylhexosaminidase: ODI_R2794.
- Uroporphyrinogen I <=> Coproporphyrinogen I. Uroporphyrinogen I <=> Coproporphyrinogen I + 4 CO2 (R04972, EC 4.1.1.37). Catalysed by uroporphyrinogen decarboxylase: ODI_R4109.
- Heme <=> Heme O. Heme + H2O + trans,trans-Farnesyl diphosphate <=> Heme O + Diphosphate (R07411, EC 2.5.1.141). Catalysed by heme o synthase: ODI_R0316.
- Heme O <=> Heme A. Heme O + H2O + 2 Acceptor <=> Heme A + 2 Reduced acceptor (R07412, EC 1.17.99.9). Catalysed by heme a synthase: ODI_R0315.
- L-Proline <=> 1-Pyrroline-2-carboxylate. L-Proline + NAD+ <=> 1-Pyrroline-2-carboxylate + NADH + H+ (R01246, EC 1.5.1.1). Catalysed by 1-piperideine-2-carboxylate/1-pyrroline-2-carboxylate reductase [NAD(P)H]: ODI_R1977.
- L-Proline <=> 1-Pyrroline-2-carboxylate. L-Proline + NADP+ <=> 1-Pyrroline-2-carboxylate + NADPH + H+ (R01249, EC 1.5.1.1). Catalysed by 1-piperideine-2-carboxylate/1-pyrroline-2-carboxylate reductase [NAD(P)H]: ODI_R1977.
- Hydroxyproline <=> L-1-Pyrroline-3-hydroxy-5-carboxylate. Hydroxyproline + NAD+ <=> L-1-Pyrroline-3-hydroxy-5-carboxylate + NADH + H+ (R03291, EC 1.5.1.2). Catalysed by pyrroline-5-carboxylate reductase: ODI_R2014, ODI_R2384.
- Hydroxyproline <=> L-1-Pyrroline-3-hydroxy-5-carboxylate. Hydroxyproline + NADP+ <=> L-1-Pyrroline-3-hydroxy-5-carboxylate + NADPH + H+ (R03293, EC 1.5.1.2). Catalysed by pyrroline-5-carboxylate reductase: ODI_R2014, ODI_R2384.
- L-Proline <=> D-Proline (R01255, EC 5.1.1.4). Catalysed by proline racemase: ODI_R0559.
- alpha-D-Ribose 1-phosphate <=> D-Ribose 5-phosphate (R01057, EC 5.4.2.2). Catalysed by phosphomannomutase / phosphoglucomutase: ODI_R3762.
- UMP <=> UTP. UTP + H2O <=> UMP + Diphosphate (R00662, EC 3.6.1.-). Catalysed by nucleoside triphosphate pyrophosphatase: ODI_R1662.
- UMP <=> Uridine. UMP + H2O <=> Uridine + Orthophosphate (R00963, EC 3.1.3.5). Catalysed by 5'-nucleotidase: ODI_R2205; 5'/3'-nucleotidase: ODI_R2082; 5'-nucleotidase / UDP-sugar diphosphatase: ODI_R0363.
- UMP <=> Uracil. UMP + Diphosphate <=> Uracil + 5-Phospho-alpha-D-ribose 1-diphosphate (R00966, EC 2.4.2.9). Catalysed by uracil phosphoribosyltransferase: ODI_R3333; pyrimidine operon attenuation protein / uracil phosphoribosyltransferase: ODI_R0660.
- Thiamin diphosphate <=> Thiamin monophosphate. Thiamin diphosphate + H2O <=> Thiamin monophosphate + Orthophosphate (R00615, EC 3.6.1.-). Catalysed by ribosome biogenesis GTPase / thiamine phosphate phosphatase: ODI_R1548.
- Thiamin diphosphate <=> Thiamin triphosphate. Thiamin diphosphate + ADP <=> Thiamin triphosphate + AMP (R11319, EC 2.7.4.3). Catalysed by adenylate kinase: ODI_R1757.
- 1-Phosphatidyl-D-myo-inositol <=> Inositol 1-phosphate. 1-Phosphatidyl-D-myo-inositol + H2O <=> Inositol 1-phosphate + 1,2-Diacyl-sn-glycerol (R03332, EC 3.1.4.3). Catalysed by phospholipase C: ODI_R4164.
- Inositol 1-phosphate <=> myo-Inositol. Inositol 1-phosphate + H2O <=> myo-Inositol + Orthophosphate (R01185, EC 3.1.3.25). Catalysed by myo-inositol-1(or 4)-monophosphatase: ODI_R0966, ODI_R3062.
- Phosphatidyl-myo-inositol monomannoside <=> Triacylated phosphatidyl-myo-inositol monomannoside. Acyl-CoA + Phosphatidyl-myo-inositol monomannoside <=> CoA + Triacylated phosphatidyl-myo-inositol monomannoside (R12039, EC 2.3.1.265). Catalysed by phosphatidylinositol dimannoside acyltransferase: ODI_R3689.
- Phosphatidyl-myo-inositol dimannoside <=> Triacylated phosphatidyl-myo-inositol dimannoside. Acyl-CoA + Phosphatidyl-myo-inositol dimannoside <=> CoA + Triacylated phosphatidyl-myo-inositol dimannoside (R12042, EC 2.3.1.265). Catalysed by phosphatidylinositol dimannoside acyltransferase: ODI_R3689.
- 2-Polyprenyl-6-methoxyphenol <=> 2-Polyprenyl-6-methoxy-1,4-benzoquinone. 2-Polyprenyl-6-methoxyphenol + Oxygen <=> 2-Polyprenyl-6-methoxy-1,4-benzoquinone + H2O (R08773, EC 1.14.13.-). Catalysed by 2-octaprenyl-6-methoxyphenol hydroxylase: ODI_R1063.
- 2-Polyprenyl-6-methoxy-1,4-benzoquinone <=> 2-Polyprenyl-3-methyl-6-methoxy-1,4-benzoquinone. 2-Polyprenyl-6-methoxy-1,4-benzoquinone + S-Adenosyl-L-methionine <=> 2-Polyprenyl-3-methyl-6-methoxy-1,4-benzoquinone + S-Adenosyl-L-homocysteine (R08774). Catalysed by demethylmenaquinone methyltransferase / 2-methoxy-6-polyprenyl-1,4-benzoquinol methylase: ODI_R0558.
- 2-Polyprenyl-3-methyl-6-methoxy-1,4-benzoquinone <=> 2-Polyprenyl-3-methyl-5-hydroxy-6-methoxy-1,4-benzoquinone. 2-Polyprenyl-3-methyl-6-methoxy-1,4-benzoquinone + Reduced acceptor + Oxygen <=> 2-Polyprenyl-3-methyl-5-hydroxy-6-methoxy-1,4-benzoquinone + Acceptor + H2O (R08775, EC 1.14.13.-). Catalysed by 3-demethoxyubiquinol 3-hydroxylase: ODI_R3772.
- Links Ubiquinol and Ubiquinone. 2 Ubiquinol + Oxygen + 4 H+ <=> 2 Ubiquinone + 2 H2O + 4 H+ (R11325, EC 7.1.1.7). Catalysed by cytochrome bd ubiquinol oxidase subunit I: ODI_R0512, ODI_R3251; cytochrome bd ubiquinol oxidase subunit II: ODI_R0513, ODI_R3252.
- Links Ubiquinol and Ubiquinone. 2 Ubiquinol + Oxygen + 8 H+ <=> 2 Ubiquinone + 2 H2O + 8 H+ (R11335, EC 7.1.1.3). Catalysed by cytochrome o ubiquinol oxidase subunit II: ODI_R1164; cytochrome o ubiquinol oxidase subunit I: ODI_R1163.
- Carboxynorspermidine <=> Norspermidine. Carboxynorspermidine <=> Norspermidine + CO2 (R09082, EC 4.1.1.96). Catalysed by carboxynorspermidine decarboxylase: ODI_R2668.
- meso-2,6-Diaminoheptanedioate <=> UDP-N-acetylmuramoyl-L-alanyl-gamma-D-glutamyl-meso-2,6-diaminopimelate. ATP + UDP-N-acetylmuramoyl-L-alanyl-D-glutamate + meso-2,6-Diaminoheptanedioate <=> ADP + Orthophosphate + UDP-N-acetylmuramoyl-L-alanyl-gamma-D-glutamyl-meso-2,6-diaminopimelate (R02788, EC 6.3.2.13). Catalysed by MurE/MurF fusion protein: ODI_R0940.
- UDP-N-acetylmuramoyl-L-alanyl-gamma-D-glutamyl-meso-2,6-diaminopimelate <=> UDP-N-acetylmuramoyl-L-alanyl-D-glutamyl-6-carboxy-L-lysyl-D-alanyl-D-alanine. ATP + UDP-N-acetylmuramoyl-L-alanyl-gamma-D-glutamyl-meso-2,6-diaminopimelate + D-Alanyl-D-alanine <=> ADP + Orthophosphate + UDP-N-acetylmuramoyl-L-alanyl-D-glutamyl-6-carboxy-L-lysyl-D-alanyl-D-alanine (R04617, EC 6.3.2.10). Catalysed by MurE/MurF fusion protein: ODI_R0940.
- UDP-N-acetylmuramoyl-L-alanyl-D-glutamyl-6-carboxy-L-lysyl-D-alanyl-D-alanine <=> Undecaprenyl-diphospho-N-acetylmuramoyl-L-alanyl-D-glutamyl-meso-2,6-diaminopimeloyl-D-alanyl-D-alanine. UDP-N-acetylmuramoyl-L-alanyl-D-glutamyl-6-carboxy-L-lysyl-D-alanyl-D-alanine + di-trans,poly-cis-Undecaprenyl phosphate <=> UMP + Undecaprenyl-diphospho-N-acetylmuramoyl-L-alanyl-D-glutamyl-meso-2,6-diaminopimeloyl-D-alanyl-D-alanine (R05630, EC 2.7.8.13). Catalysed by phospho-N-acetylmuramoyl-pentapeptide-transferase: ODI_R0941.
- Undecaprenyl-diphospho-N-acetylmuramoyl-L-alanyl-D-glutamyl-meso-2,6-diaminopimeloyl-D-alanyl-D-alanine <=> Undecaprenyl-diphospho-N-acetylmuramoyl-(N-acetylglucosamine)-L-alanyl-D-glutamyl-meso-2,6-diaminopimeloyl-D-alanyl-D-alanine. Undecaprenyl-diphospho-N-acetylmuramoyl-L-alanyl-D-glutamyl-meso-2,6-diaminopimeloyl-D-alanyl-D-alanine + UDP-N-acetyl-alpha-D-glucosamine <=> Undecaprenyl-diphospho-N-acetylmuramoyl-(N-acetylglucosamine)-L-alanyl-D-glutamyl-meso-2,6-diaminopimeloyl-D-alanyl-D-alanine + UDP (R05032, EC 2.4.1.227). Catalysed by UDP-N-acetylglucosamine--N-acetylmuramyl-(pentapeptide) pyrophosphoryl-undecaprenol N-acetylglucosamine transferase: ODI_R0944.
- UDP-glucose <=> Cellulose. UDP-glucose + Cellulose <=> UDP + Cellulose (R02889, EC 2.4.1.12). Catalysed by cellulose synthase (UDP-forming): ODI_R2610.
- D-Glucuronolactone <=> D-Glucarate. D-Glucuronolactone + NAD+ + 2 H2O <=> D-Glucarate + NADH + H+ (R02957, EC 1.2.1.3). Catalysed by aldehyde dehydrogenase (NAD+): ODI_R0410, ODI_R0830, ODI_R1710, ODI_R2991.
- D-Glucarate <=> 5-Dehydro-4-deoxy-D-glucarate. D-Glucarate <=> 5-Dehydro-4-deoxy-D-glucarate + H2O (R02752, EC 4.2.1.40). Catalysed by glucarate dehydratase: ODI_R1360.
- 5-Dehydro-4-deoxy-D-glucarate <=> 2,5-Dioxopentanoate. 5-Dehydro-4-deoxy-D-glucarate <=> 2,5-Dioxopentanoate + H2O + CO2 (R02279, EC 4.2.1.41). Catalysed by 5-dehydro-4-deoxyglucarate dehydratase: ODI_R4401.
- D-Glucarate <=> 2-Dehydro-3-deoxy-D-glucarate. D-Glucarate <=> 2-Dehydro-3-deoxy-D-glucarate + H2O (R08056, EC 4.2.1.40). Catalysed by glucarate dehydratase: ODI_R1360.
- L-Lyxonate <=> 2-Dehydro-3-deoxy-L-arabinonate. L-Lyxonate <=> 2-Dehydro-3-deoxy-L-arabinonate + H2O (R12761, EC 4.2.1.176). Catalysed by L-lyxonate dehydratase: ODI_R4259.
- 2-Dehydro-3-deoxy-L-arabinonate <=> 2,5-Dioxopentanoate. 2-Dehydro-3-deoxy-L-arabinonate <=> 2,5-Dioxopentanoate + H2O (R02278, EC 4.2.1.43). Catalysed by 2-keto-3-deoxy-L-arabinonate dehydratase: ODI_R4258.
- Indole-3-acetaldehyde <=> Indole-3-acetate. Indole-3-acetaldehyde + NAD+ + H2O <=> Indole-3-acetate + NADH + H+ (R02678, EC 1.2.1.3). Catalysed by aldehyde dehydrogenase (NAD+): ODI_R0410, ODI_R0830, ODI_R1710, ODI_R2991.
- (Indol-3-yl)acetamide <=> Indole-3-acetate. (Indol-3-yl)acetamide + H2O <=> Indole-3-acetate + Ammonia (R03096, EC 3.5.1.4). Catalysed by amidase: ODI_R1981, ODI_R3480, ODI_R3776, ODI_R4184.
- 3-Indoleacetonitrile <=> Indole-3-acetate. 3-Indoleacetonitrile + 2 H2O <=> Indole-3-acetate + Ammonia (R03093, EC 3.5.5.1). Catalysed by nitrilase: ODI_R1779.
- 3-Hydroxyanthranilate <=> Cinnavalininate. 2 3-Hydroxyanthranilate + 4 Oxygen <=> Cinnavalininate + 2 Superoxide + 2 Hydrogen peroxide + 2 H+ (R02670, EC 1.11.1.6). Catalysed by catalase: ODI_R0014, ODI_R3363.
- Nicotinate D-ribonucleotide <=> Nicotinate. Nicotinate D-ribonucleotide + Diphosphate + ADP + Orthophosphate <=> Nicotinate + 5-Phospho-alpha-D-ribose 1-diphosphate + ATP + H2O + H+ (R01724, EC 6.3.4.21). Catalysed by nicotinate phosphoribosyltransferase: ODI_R1402.
- Nicotinate D-ribonucleotide <=> Deamino-NAD+. Deamino-NAD+ + H2O <=> AMP + Nicotinate D-ribonucleotide (R03004, EC 3.6.1.22). Catalysed by NAD+ diphosphatase: ODI_R3730.
- Nicotinate D-ribonucleotide <=> Nicotinate D-ribonucleoside. Nicotinate D-ribonucleotide + H2O <=> Nicotinate D-ribonucleoside + Orthophosphate (R03346, EC 3.1.3.5). Catalysed by 5'-nucleotidase: ODI_R2205; 5'/3'-nucleotidase: ODI_R2082; 5'-nucleotidase / UDP-sugar diphosphatase: ODI_R0363.
- NAD+ <=> NADP+. ATP + NAD+ <=> ADP + NADP+ (R00104, EC 2.7.1.23). Catalysed by NAD+ kinase: ODI_R1122.
- dGDP <=> dGTP. dGTP + Pyruvate <=> dGDP + Phosphoenolpyruvate (R01858, EC 2.7.1.40). Catalysed by pyruvate kinase: ODI_R1037.
- dGDP <=> dGMP. ATP + dGMP <=> ADP + dGDP (R02090, EC 2.7.4.8). Catalysed by guanylate kinase: ODI_R2413.
- dCDP <=> dCMP. ATP + dCMP <=> ADP + dCDP (R01665, EC 2.7.4.25). Catalysed by CMP/dCMP kinase: ODI_R1522.
- L-Alanine <=> D-Alanine (R00401, EC 5.1.1.1). Catalysed by alanine racemase: ODI_R1716.
- Formate <=> CO2. Formate + NAD+ <=> H+ + CO2 + NADH (R00519, EC 1.17.1.9). Catalysed by formate dehydrogenase major subunit: ODI_R1009, ODI_R3409; formate dehydrogenase iron-sulfur subunit: ODI_R1008, ODI_R3408; formate dehydrogenase subunit delta: ODI_R3411; formate dehydrogenase subunit gamma: ODI_R1007, ODI_R3407.
- 4-Guanidinobutanamide <=> 4-Guanidinobutanoate. 4-Guanidinobutanamide + H2O <=> 4-Guanidinobutanoate + Ammonia (R03180, EC 3.5.1.4). Catalysed by amidase: ODI_R1981, ODI_R3480, ODI_R3776, ODI_R4184.
- Indole <=> L-Tryptophan. L-Serine + Indole <=> L-Tryptophan + H2O (R00674, EC 4.2.1.20). Catalysed by tryptophan synthase alpha chain: ODI_R1407, ODI_R1460; tryptophan synthase beta chain: ODI_R1406, ODI_R1461.
- 3-Dehydroshikimate <=> Shikimate. Shikimate + PQQ <=> 3-Dehydroshikimate + PQQH2 (R02415, EC 1.1.5.8). Catalysed by quinate dehydrogenase (quinone): ODI_R0482, ODI_R4076.
- Pyridoxal phosphate <=> Pyridoxamine phosphate. Pyridoxamine phosphate + H2O + Oxygen <=> Pyridoxal phosphate + Ammonia + Hydrogen peroxide (R00277, EC 1.4.3.5). Catalysed by pyridoxamine 5'-phosphate oxidase: ODI_R3279.
- Pyridoxamine phosphate <=> Pyridoxamine. ATP + Pyridoxamine <=> ADP + Pyridoxamine phosphate (R02493, EC 2.7.1.35). Catalysed by pyridoxine kinase: ODI_R3434.
- D-Gluconic acid <=> D-Glucono-1,5-lactone. D-Glucono-1,5-lactone + H2O <=> D-Gluconic acid (R01519, EC 3.1.1.17). Catalysed by gluconolactonase: ODI_R0344, ODI_R4399.
- D-Glucono-1,5-lactone <=> D-Glucose. D-Glucose + Ubiquinone <=> D-Glucono-1,5-lactone + Ubiquinol (R06620, EC 1.1.5.2). Catalysed by quinoprotein glucose dehydrogenase: ODI_R0130.
- D-Gluconic acid <=> 6-Phospho-D-gluconate. ATP + D-Gluconic acid <=> ADP + 6-Phospho-D-gluconate (R01737, EC 2.7.1.12). Catalysed by gluconokinase: ODI_R2295.
- 2-Dehydro-3-deoxy-D-gluconate <=> (4S)-4,6-Dihydroxy-2,5-dioxohexanoate. 2-Dehydro-3-deoxy-D-gluconate + NAD+ <=> (4S)-4,6-Dihydroxy-2,5-dioxohexanoate + NADH + H+ (R01542, EC 1.1.1.127). Catalysed by 2-dehydro-3-deoxy-D-gluconate 5-dehydrogenase: ODI_R2998.
- dTTP <=> dTMP. dTTP + H2O <=> dTMP + Diphosphate (R11323, EC 3.6.1.-). Catalysed by nucleoside triphosphate pyrophosphatase: ODI_R1662.
- Thymidine <=> dTMP. dTMP + H2O <=> Thymidine + Orthophosphate (R01569, EC 3.1.3.5). Catalysed by 5'-nucleotidase: ODI_R2205; 5'/3'-nucleotidase: ODI_R2082; 5'-nucleotidase / UDP-sugar diphosphatase: ODI_R0363.
- 7,8-Diaminononanoate <=> 8-Amino-7-(carboxyamino)nonanoate. 7,8-Diaminononanoate + CO2 <=> 8-Amino-7-(carboxyamino)nonanoate (R12933, EC 6.3.3.3). Catalysed by dethiobiotin synthetase: ODI_R0844.
- 3-Hydroxypimeloyl-CoA <=> 3-Oxopimeloyl-CoA. 3-Hydroxypimeloyl-CoA + NAD+ <=> 3-Oxopimeloyl-CoA + NADH + H+ (R05305, EC 1.1.1.35). Catalysed by 3-hydroxyacyl-CoA dehydrogenase / enoyl-CoA hydratase / 3-hydroxybutyryl-CoA epimerase: ODI_R2940; 3-hydroxyacyl-CoA dehydrogenase: ODI_R4343.
- 3-Oxopimeloyl-CoA <=> Glutaryl-CoA. 3-Oxopimeloyl-CoA + CoA <=> Glutaryl-CoA + Acetyl-CoA (R05586, EC 2.3.1.16). Catalysed by acetyl-CoA acyltransferase: ODI_R4342.
- Biotin <=> Biotinyl-5'-AMP. ATP + Biotin <=> Diphosphate + Biotinyl-5'-AMP (R01074, EC 6.3.4.15). Catalysed by BirA family transcriptional regulator, biotin operon repressor / biotin---[acetyl-CoA-carboxylase] ligase: ODI_R4325.
- Biotinyl-5'-AMP <=> Holo-[carboxylase]. Biotinyl-5'-AMP + Apo-[carboxylase] <=> AMP + Holo-[carboxylase] (R05145, EC 6.3.4.15). Catalysed by BirA family transcriptional regulator, biotin operon repressor / biotin---[acetyl-CoA-carboxylase] ligase: ODI_R4325.
- (S)-Allantoin <=> (R)(-)-Allantoin (R03925, EC 5.1.99.3). Catalysed by allantoin racemase: ODI_R3626.
- Urea <=> Urea-1-carboxylate. ATP + Urea + HCO3- <=> ADP + Orthophosphate + Urea-1-carboxylate (R00774, EC 6.3.4.6). Catalysed by urea/guanidine carboxylase: ODI_R0883.
- Urea-1-carboxylate <=> CO2. Urea-1-carboxylate + H2O <=> 2 CO2 + 2 Ammonia (R00005, EC 3.5.1.54). Catalysed by allophanate hydrolase: ODI_R0885.
- HCO3- <=> CO2. HCO3- + H+ <=> CO2 + H2O (R10092, EC 4.2.1.1). Catalysed by carbonic anhydrase: ODI_R0867; carbonic anhydrase: ODI_R1474.
- alpha-Maltose 1-phosphate <=> Amylose. alpha-Maltose 1-phosphate + Amylose(n) <=> Orthophosphate + Amylose(n+2) (R09994, EC 2.4.99.16). Catalysed by starch synthase (maltosyl-transferring): ODI_R0753.
- Maltose <=> D-Glucose. Amylose + n D-Glucose <=> n Maltose (R05196, EC 2.4.1.25). Catalysed by 4-alpha-glucanotransferase: ODI_R0748.
- 4a-Hydroxytetrahydrobiopterin <=> Dihydrobiopterin. 4a-Hydroxytetrahydrobiopterin <=> Dihydrobiopterin + H2O (R04734, EC 4.2.1.96). Catalysed by 4a-hydroxytetrahydrobiopterin dehydratase: ODI_R3121.
- Tetrahydrobiopterin <=> 7,8-Dihydrobiopterin. Tetrahydrobiopterin + NADP+ <=> 7,8-Dihydrobiopterin + NADPH + H+ (R11765, EC 1.5.1.3). Catalysed by dihydrofolate reductase: ODI_R3775.
- O-Acetyl-L-serine <=> S-Sulfo-L-cysteine. O-Acetyl-L-serine + Thiosulfate <=> S-Sulfo-L-cysteine + Acetate (R03132, EC 2.5.1.144). Catalysed by S-sulfo-L-cysteine synthase (O-acetyl-L-serine-dependent): ODI_R1530.
- Ectoine <=> 5-Hydroxyectoine. Ectoine + 2-Oxoglutarate + Oxygen <=> 5-Hydroxyectoine + Succinate + CO2 (R08050, EC 1.14.11.55). Catalysed by ectoine hydroxylase: ODI_R1925.
- Reduced FMN <=> FMN. Reduced FMN + NADP+ <=> FMN + NADPH + H+ (R05706, EC 1.5.1.38). Catalysed by FMN reductase: ODI_R2169, ODI_R2938.
- Reduced FMN <=> Prenylated FMNH2. Dimethylallyl phosphate + Reduced FMN <=> Prenylated FMNH2 + Orthophosphate (R11225, EC 2.5.1.129). Catalysed by flavin prenyltransferase: ODI_R4148.
- S-(Hydroxymethyl)glutathione <=> S-Formylglutathione. S-(Hydroxymethyl)glutathione + NAD+ <=> S-Formylglutathione + NADH + H+ (R06983, EC 1.1.1.284). Catalysed by S-(hydroxymethyl)glutathione dehydrogenase / alcohol dehydrogenase: ODI_R3570.
- S-Formylglutathione <=> Formate. S-Formylglutathione + H2O <=> Formate + Glutathione (R00527, EC 3.1.2.12). Catalysed by S-formylglutathione hydrolase: ODI_R0291.
- D-Galactaro-1,5-lactone <=> D-Galactaro-1,4-lactone (R10846, EC 5.4.1.4). Catalysed by D-galactarolactone isomerase: ODI_R3125.
- D-Galactaro-1,4-lactone <=> 5-Dehydro-4-deoxy-D-glucarate (R10847, EC 5.5.1.27). Catalysed by D-galactarolactone cycloisomerase: ODI_R1804.
- Molybdoenzyme molybdenum cofactor <=> Guanylyl molybdenum cofactor. Molybdoenzyme molybdenum cofactor + GTP <=> Guanylyl molybdenum cofactor + Diphosphate (R11581, EC 2.7.7.77). Catalysed by molybdenum cofactor guanylyltransferase: ODI_R3404.
- Molybdoenzyme molybdenum cofactor <=> Cytidylyl molybdenum cofactor. Molybdoenzyme molybdenum cofactor + CTP <=> Cytidylyl molybdenum cofactor + Diphosphate (R11582, EC 2.7.7.76). Catalysed by molybdenum cofactor cytidylyltransferase: ODI_R0518.
- 5-Oxoproline <=> L-Glutamate. ATP + 5-Oxoproline + 2 H2O <=> ADP + Orthophosphate + L-Glutamate (R00251, EC 3.5.2.9). Catalysed by 5-oxoprolinase (ATP-hydrolysing) subunit B: ODI_R4029; 5-oxoprolinase (ATP-hydrolysing) subunit C: ODI_R4028.
- Propanoate <=> Propanoyl-CoA. ATP + Propanoate + CoA <=> AMP + Diphosphate + Propanoyl-CoA (R00925, EC 6.2.1.1, 6.2.1.17). Catalysed by acetyl-CoA synthetase: ODI_R1455, ODI_R1475; propionyl-CoA synthetase: ODI_R1452.
- Propanoate <=> Propanoyl phosphate. ATP + Propanoate <=> ADP + Propanoyl phosphate (R01353, EC 2.7.2.1). Catalysed by acetate kinase: ODI_R3365.
- myo-Inositol 4-phosphate <=> myo-Inositol. myo-Inositol 4-phosphate + H2O <=> myo-Inositol + Orthophosphate (R01186, EC 3.1.3.25). Catalysed by myo-inositol-1(or 4)-monophosphatase: ODI_R0966, ODI_R3062.
- 4-Aminobutyraldehyde <=> 4-Aminobutanoate. 4-Aminobutyraldehyde + NADP+ + H2O <=> 4-Aminobutanoate + NADPH + H+ (R01986, EC 1.2.1.3). Catalysed by aldehyde dehydrogenase (NAD+): ODI_R0410, ODI_R0830, ODI_R1710, ODI_R2991.
- 4-Aminobutyraldehyde <=> 4-Aminobutanoate. 4-Aminobutyraldehyde + NAD+ + H2O <=> 4-Aminobutanoate + NADH + H+ (R02549, EC 1.2.1.3). Catalysed by aldehyde dehydrogenase (NAD+): ODI_R0410, ODI_R0830, ODI_R1710, ODI_R2991.
- Putrescine <=> N-Acetylputrescine. Acetyl-CoA + Putrescine <=> CoA + N-Acetylputrescine (R01154, EC 2.3.1.57). Catalysed by diamine N-acetyltransferase: ODI_R2904.
- Carboxyspermidine <=> Spermidine. Carboxyspermidine <=> Spermidine + CO2 (R09081, EC 4.1.1.96). Catalysed by carboxynorspermidine decarboxylase: ODI_R2668.
- 3,4-Dihydroxymandelaldehyde <=> 3,4-Dihydroxyphenylethyleneglycol. 3,4-Dihydroxyphenylethyleneglycol + NAD+ <=> 3,4-Dihydroxymandelaldehyde + NADH + H+ (R04880, EC 1.1.1.1). Catalysed by S-(hydroxymethyl)glutathione dehydrogenase / alcohol dehydrogenase: ODI_R3570.
- N-Methylhydantoin <=> N-Carbamoylsarcosine. ATP + N-Methylhydantoin + 2 H2O <=> ADP + Orthophosphate + N-Carbamoylsarcosine (R03187, EC 3.5.2.14). Catalysed by N-methylhydantoinase A: ODI_R0353, ODI_R0738; N-methylhydantoinase B: ODI_R0354, ODI_R0737.
- L-Glutamate 5-semialdehyde <=> L-Glutamate. L-Glutamate 5-semialdehyde + NAD+ + H2O <=> L-Glutamate + NADH + H+ (R00245, EC 1.2.1.88). Catalysed by RHH-type transcriptional regulator, proline utilization regulon repressor / proline dehydrogenase / delta 1-pyrroline-5-carboxylate dehydrogenase: ODI_R1770.
- Parapyruvate <=> Pyruvate. Parapyruvate <=> 2 Pyruvate (R00008, EC 4.1.3.17). Catalysed by 4-hydroxy-4-methyl-2-oxoglutarate aldolase: ODI_R0347, ODI_R2538, ODI_R3142.
- sn-Glycerol 3-phosphate <=> Glycerone phosphate. sn-Glycerol 3-phosphate + NAD+ <=> Glycerone phosphate + NADH + H+ (R00842, EC 1.1.1.94). Catalysed by glycerol-3-phosphate dehydrogenase (NAD(P)+): ODI_R0464.
- sn-Glycerol 3-phosphate <=> Glycerone phosphate. sn-Glycerol 3-phosphate + NADP+ <=> Glycerone phosphate + NADPH + H+ (R00844, EC 1.1.1.94). Catalysed by glycerol-3-phosphate dehydrogenase (NAD(P)+): ODI_R0464.
- sn-Glycerol 3-phosphate <=> Glycerol. ATP + Glycerol <=> ADP + sn-Glycerol 3-phosphate (R00847, EC 2.7.1.30). Catalysed by glycerol kinase: ODI_R4043.
- sn-Glycerol 3-phosphate <=> Glycerone phosphate. sn-Glycerol 3-phosphate + FAD <=> Glycerone phosphate + FADH2 (R00848, EC 1.1.5.3). Catalysed by glycerol-3-phosphate dehydrogenase: ODI_R3666.
- sn-Glycerol 3-phosphate <=> 1-Acyl-sn-glycerol 3-phosphate. Acyl phosphate + sn-Glycerol 3-phosphate <=> 1-Acyl-sn-glycerol 3-phosphate + Orthophosphate (R12241, EC 2.3.1.275). Catalysed by acyl phosphate:glycerol-3-phosphate acyltransferase: ODI_R2081.
- 1,2-Diacyl-sn-glycerol <=> Phosphatidate. ATP + 1,2-Diacyl-sn-glycerol <=> ADP + Phosphatidate (R02240, EC 2.7.1.107). Catalysed by diacylglycerol kinase (ATP): ODI_R3653.
- 1-Aminocyclopropane-1-carboxylate <=> 2-Oxobutanoate. 1-Aminocyclopropane-1-carboxylate + H2O <=> 2-Oxobutanoate + Ammonia (R00997, EC 3.5.99.7). Catalysed by 1-aminocyclopropane-1-carboxylate deaminase: ODI_R1068.
- Pectate <=> 4-(4-Deoxy-alpha-D-gluc-4-enuronosyl)-D-galacturonate. Pectate <=> 4-(4-Deoxy-alpha-D-gluc-4-enuronosyl)-D-galacturonate + Pectate (R02361, EC 4.2.2.2). Catalysed by pectate lyase: ODI_R1001.
- CDP-diacylglycerol <=> Phosphatidylglycerophosphate. CDP-diacylglycerol + sn-Glycerol 3-phosphate <=> CMP + Phosphatidylglycerophosphate (R01801, EC 2.7.8.5). Catalysed by CDP-diacylglycerol---glycerol-3-phosphate 3-phosphatidyltransferase: ODI_R2792.
- Phosphatidylglycerophosphate <=> Phosphatidylglycerol. Phosphatidylglycerophosphate + H2O <=> Phosphatidylglycerol + Orthophosphate (R02029, EC 3.1.3.27). Catalysed by phosphatidylglycerophosphatase A: ODI_R3661.
- Cardiolipin <=> Phosphatidylglycerol. 2 Phosphatidylglycerol <=> Cardiolipin + Glycerol (R07390, EC 2.7.8.-). Catalysed by cardiolipin synthase A/B: ODI_R0756, ODI_R3101.
- Cardiolipin <=> Phosphatidylglycerol. Phosphatidylglycerol + Phosphatidylethanolamine <=> Cardiolipin + Ethanolamine (R11062, EC 2.7.8.-). Catalysed by cardiolipin synthase C: ODI_R0447.
- D-Glucose 6-phosphate <=> D-Fructose 6-phosphate (R00771, EC 5.3.1.9). Catalysed by glucose-6-phosphate isomerase: ODI_R3763.
- Glutathione <=> Cys-Gly. Glutathione + H2O <=> Cys-Gly + L-Glutamate (R00494, EC 3.4.19.13). Catalysed by gamma-glutamyltranspeptidase / glutathione hydrolase: ODI_R0181, ODI_R0916, ODI_R2096, ODI_R4392.
- Cys-Gly <=> Glycine + L-Cysteine. Cys-Gly + H2O <=> L-Cysteine + Glycine (R00899, EC 3.4.11.1, 3.4.11.2). Catalysed by leucyl aminopeptidase: ODI_R1442; aminopeptidase N: ODI_R1679.
- Glutathione <=> (5-L-Glutamyl)-L-amino acid. Glutathione + L-Amino acid <=> Cys-Gly + (5-L-Glutamyl)-L-amino acid (R01262, EC 2.3.2.2). Catalysed by gamma-glutamyltranspeptidase / glutathione hydrolase: ODI_R0181, ODI_R0916, ODI_R2096, ODI_R4392.
- R-S-Glutathione <=> R-S-Cysteinylglycine. R-S-Glutathione + H2O <=> R-S-Cysteinylglycine + L-Glutamate (R03916, EC 2.3.2.2). Catalysed by gamma-glutamyltranspeptidase / glutathione hydrolase: ODI_R0181, ODI_R0916, ODI_R2096, ODI_R4392.
- R-S-Cysteinylglycine <=> S-Substituted L-cysteine. R-S-Cysteinylglycine + H2O <=> S-Substituted L-cysteine + Glycine (R04951, EC 3.4.11.1, 3.4.11.2). Catalysed by leucyl aminopeptidase: ODI_R1442; aminopeptidase N: ODI_R1679.
- Glutathione <=> 5-Oxoproline + Cys-Gly. Glutathione <=> Cys-Gly + 5-Oxoproline (R11861, EC 4.3.2.7). Catalysed by glutathione-specific gamma-glutamylcyclotransferase: ODI_R3278.
- Glutathione disulfide <=> Glutathione. Hydrogen peroxide + 2 Glutathione <=> Glutathione disulfide + 2 H2O (R00274, EC 1.11.1.9). Catalysed by glutathione peroxidase: ODI_R2237.
- Glutathione disulfide <=> Glutathione. 2 Glutathione + ROOH <=> Glutathione disulfide + H2O + ROH (R12578, EC 1.11.1.27). Catalysed by glutaredoxin/glutathione-dependent peroxiredoxin: ODI_R3390.
- L-Fuculose 1-phosphate <=> Glycerone phosphate. L-Fuculose 1-phosphate <=> Glycerone phosphate + (S)-Lactaldehyde (R02262, EC 4.1.2.17). Catalysed by L-fuculose-phosphate aldolase: ODI_R1506.
